L_lactis_fbc_delGLNS_delGLUSx_delGLUSy (behzadk/ParaGEM): Valine, leucine, and isoleucine metabolism
Organism: an organism or community that the file does not name
13 reactions and 9 genes.
The model file names no subsystems; reactions are grouped by the subsystem or pathway that their identifiers have in BiGG, VMH, KEGG or MetaCyc, so a group may be only a fragment of its pathway.

- H+ + 2 Pyruvate => (S)-2-Acetolactate + CO2 in the cytosol. Acetolactate synthase (EC 2.2.1.6), encoded by AAK05282_1 or (AAK05322_1 and AAK05323_1).
- (R)-2,3-Dihydroxy-3-methylbutanoate + Nicotinamide adenine dinucleotide phosphate <=> (S)-2-Acetolactate + H+ + Nicotinamide adenine dinucleotide phosphate - reduced in the cytosol. Ketol-acid reductoisomerase (2,3-dihydroxy-3-methylbutanoate) (EC 1.1.1.86), encoded by AAK05324_1.
- 2-Oxoglutarate + L-Isoleucine <=> (S)-3-Methyl-2-oxopentanoate + L-Glutamate in the cytosol. Isoleucine transaminase (EC 2.6.1.42), encoded by AAK05386_1.
- 2-Oxoglutarate + L-Leucine <=> 4-Methyl-2-oxopentanoate + L-Glutamate in the cytosol. Leucine transaminase (EC 2.6.1.67), encoded by AAK05386_1.
- 2-Oxoglutarate + L-Valine <=> 3-Methyl-2-oxobutanoate + L-Glutamate in the cytosol. Valine transaminase (EC 2.6.1.6), encoded by AAK05386_1.
- 3-Methyl-2-oxobutanoate + Acetyl-CoA + H2O => 3-Carboxy-3-hydroxy-4-methylpentanoate + Coenzyme A + H+ in the cytosol. 2-isopropylmalate synthase (EC 2.3.3.13), no gene assigned.
- 2-Isopropylmaleate + H2O <=> 3-Carboxy-3-hydroxy-4-methylpentanoate in the cytosol. 2-isopropylmalate hydratase (EC 4.2.1.33), encoded by AAK05318_1 and AAK05319_1.
- 3-Carboxy-2-hydroxy-4-methylpentanoate + Nicotinamide adenine dinucleotide => 3-Carboxy-4-methyl-2-oxopentanoate + H+ + Nicotinamide adenine dinucleotide - reduced in the cytosol. 3-isopropylmalate dehydrogenase (EC 1.1.1.85), encoded by AAK05316_1.
- 3-Carboxy-4-methyl-2-oxopentanoate + H+ => 4-Methyl-2-oxopentanoate + CO2 in the cytosol. 2-Oxo-4-methyl-3-carboxypentanoate decarboxylation (EC 1.1.1.85), encoded by AAK05316_1 (can also be spontaneous).
- 3-Carboxy-2-hydroxy-4-methylpentanoate <=> 2-Isopropylmaleate + H2O in the cytosol. 3-isopropylmalate dehydratase (EC 4.2.1.33), encoded by AAK05318_1 and AAK05319_1.
- L-Threonine => 2-Oxobutanoate + Ammonium in the cytosol. L-threonine deaminase (EC 4.3.1.19), encoded by AAK05325_1.
- 2-Oxobutanoate + H+ + Pyruvate => (S)-2-Aceto-2-hydroxybutanoate + CO2 in the cytosol. 2-aceto-2-hydroxybutanoate synthase (EC 2.2.1.6), encoded by AAK05282_1 or (AAK05322_1 and AAK05323_1).
- (S)-2-Aceto-2-hydroxybutanoate + H+ + Nicotinamide adenine dinucleotide phosphate - reduced <=> (R)-2,3-Dihydroxy-3-methylpentanoate + Nicotinamide adenine dinucleotide phosphate in the cytosol. Ketol-acid reductoisomerase (2-Acetolactate) (EC 1.1.1.86), encoded by AAK05324_1.